One subsystem of SRR9275390.asm1 (Gibbons-Lab/2021_microbiome_course_data), a genome-scale metabolic model of an organism or community that the file does not name: 48 reactions and 30 genes.
The model file names no subsystems; reactions are grouped by the subsystem or pathway that their identifiers have in BiGG, VMH, KEGG or MetaCyc, so a group may be only a fragment of its pathway.

1. L arabinitol transport via passive diffusion
   L Arabinitol [extracellular space] <-> L Arabinitol [cytosol]

2. 4 aminobutyrate reversible transport in via proton symport
   4-Aminobutanoate [extracellular space] + H+ [extracellular space] -> 4-Aminobutanoate [cytosol] + H+ [cytosol]
   Genes: k141_10_39

3. Acetaldehyde reversible transport
   Acetaldehyde [extracellular space] <-> Acetaldehyde [cytosol]
   Genes: none (spontaneous)

4. N-acetyl-D-mannosamine transport via PTS
   N-Acetyl-D-mannosamine [extracellular space] + Phosphoenolpyruvate [cytosol] -> N-Acetyl-D-mannosamine 6-phosphate [cytosol] + Pyruvate [cytosol]
   Genes: k141_17_49

5. N-acetylneuraminate proton symport
   N-Acetylneuraminate [extracellular space] + H+ [extracellular space] -> N-Acetylneuraminate [cytosol] + H+ [cytosol]
   Genes: k141_32_120

6. 2 oxoglutarate reversible transport via symport
   2-Oxoglutarate [extracellular space] + H+ [extracellular space] -> 2-Oxoglutarate [cytosol] + H+ [cytosol]
   Genes: k141_25_23

7. L alanine reversible transport via proton symport
   L-Alanine [extracellular space] + H+ [extracellular space] -> L-Alanine [cytosol] + H+ [cytosol]
   Genes: k141_13_36

8. Alanine-Sodium symporter
   L-Alanine [extracellular space] + Sodium [extracellular space] -> L-Alanine [cytosol] + Sodium [cytosol]
   Genes: k141_13_36 or k141_28_10 or k141_39_68

9. L arganine reversible transport via proton symport
   L-Arginine [extracellular space] + H+ [extracellular space] -> L-Arginine [cytosol] + H+ [cytosol]
   Genes: k141_10_39 or k141_39_68

10. ARGtiDF
   L-Arginine [extracellular space] <-> L-Arginine [cytosol]
   Genes: k141_28_10 or k141_39_68

11. Benzoate transport (diffusion)
   Benzoate [extracellular space] <-> Benzoate [cytosol]
   Genes: none (spontaneous)

12. CAATPS
   ATP [cytosol] + 2 Calcium [cytosol] + H2O [cytosol] -> ADP [cytosol] + 2 Calcium [extracellular space] + H+ [extracellular space] + Phosphate [cytosol]
   Genes: k141_39_180

13. CO2 transporter via diffusion
   CO2 [extracellular space] <-> CO2 [cytosol]
   Genes: none (spontaneous)

14. Deoxyribose transport via ABC system
   ATP [cytosol] + Deoxyribose [extracellular space] + H2O [cytosol] -> ADP [cytosol] + Deoxyribose [cytosol] + H+ [cytosol] + Phosphate [cytosol]
   Genes: k141_16_76 and k141_25_1 and k141_25_4

15. Ethanolamine transport via diffusion  extracellular
   Ethanolamine [extracellular space] <-> Ethanolamine [cytosol]

16. Iron  II  transport
   Fe2+ [extracellular space] -> Fe2+ [cytosol]
   Genes: k141_7_41

17. Transport of N-Formimidoyl-L-Glutamate
   N-Formimidoyl-L-glutamate [cytosol] <-> N-Formimidoyl-L-glutamate [extracellular space]

18. Formate transport via diffusion
   Formate [cytosol] -> Formate [extracellular space]
   Genes: k141_39_189

19. Glycoaldehydye reversible transport
   Glycolaldehyde [extracellular space] <-> Glycolaldehyde [cytosol]

20. Glyceraldehyde facilitated diffusion
   D-Glyceraldehyde [extracellular space] <-> D-Glyceraldehyde [cytosol]
   Genes: k141_17_50

21. Glycolate transport via diffusion
   Glycolate [extracellular space] <-> Glycolate [cytosol]

22. Glycerol transport via channel
   Glycerol [cytosol] <-> Glycerol [extracellular space]
   Genes: k141_17_50

23. Glycine reversible transport via proton symport
   Glycine [extracellular space] + H+ [extracellular space] -> Glycine [cytosol] + H+ [cytosol]
   Genes: k141_13_36 or k141_13_40

24. Guanine reversible transport via proton symport
   Guanine [extracellular space] + H+ [extracellular space] -> Guanine [cytosol] + H+ [cytosol]
   Genes: k141_41_7

25. H2O transport via diffusion
   H2O [extracellular space] <-> H2O [cytosol]
   Genes: k141_17_50 or k141_39_17 (can also be spontaneous)

26. Hypoxanthine reversible transport via proton symport
   H+ [extracellular space] + Hypoxanthine [extracellular space] -> H+ [cytosol] + Hypoxanthine [cytosol]
   Genes: k141_41_7

27. Potassium reversible transport  via proton symport
   H+ [extracellular space] + Potassium [extracellular space] -> H+ [cytosol] + Potassium [cytosol]
   Genes: k141_39_171 or k141_39_172 or (k141_39_171 and k141_39_172)

28. L lysine reversible transport via proton symport
   H+ [extracellular space] + L-Lysine [extracellular space] -> H+ [cytosol] + L-Lysine [cytosol]
   Genes: k141_10_39

29. LYStiDF
   L-Lysine [extracellular space] <-> L-Lysine [cytosol]
   Genes: k141_10_39 or k141_28_10 or k141_39_41 or k141_39_68

30. Maltotetraose transport via ABC system, EC 3.6.3
   ATP [cytosol] + H2O [cytosol] + Maltotetraose [extracellular space] -> ADP [cytosol] + H+ [cytosol] + Maltotetraose [cytosol] + Phosphate [cytosol]
   Genes: k141_16_131

31. Maltose transport in via proton symport
   H+ [extracellular space] + Maltose [extracellular space] -> H+ [cytosol] + Maltose [cytosol]
   Genes: k141_32_120

32. D mannose transport in via proton symport
   H+ [extracellular space] + D-Mannose [extracellular space] -> H+ [cytosol] + D-Mannose [cytosol]
   Genes: k141_16_139 or k141_18_66 or k141_32_120 or k141_5_15

33. Sodium proton antiporter  HNA is 11
   H+ [extracellular space] + Sodium [cytosol] -> H+ [cytosol] + Sodium [extracellular space]
   Genes: k141_35_23 or k141_9_6

34. Nicotinamide acid uptake
   Nicotinamide [extracellular space] <-> Nicotinamide [cytosol]

35. Ammonia reversible transport
   Ammonium [extracellular space] <-> Ammonium [cytosol]
   Genes: k141_17_25

36. Phenylacetaldehyde transport  extracellular
   Phenylacetaldehyde [cytosol] <-> Phenylacetaldehyde [extracellular space]

37. Heme transport
   Protoheme [extracellular space] <-> Protoheme [cytosol]

38. Phosphate reversible transport via symport
   H+ [extracellular space] + Phosphate [extracellular space] -> H+ [cytosol] + Phosphate [cytosol]
   Genes: k141_35_65

39. L proline reversible transport via proton symport
   H+ [extracellular space] + L-Proline [extracellular space] -> H+ [cytosol] + L-Proline [cytosol]
   Genes: k141_13_40 or k141_25_23 or k141_33_56

40. Na+/Proline-L symporter
   Sodium [extracellular space] + L-Proline [extracellular space] -> Sodium [cytosol] + L-Proline [cytosol]
   Genes: k141_33_56

41. Spermidine transport in via proton antiport
   H+ [extracellular space] + Spermidine [cytosol] -> H+ [cytosol] + Spermidine [extracellular space]

42. Sucrose transport in via proton symport
   H+ [extracellular space] + Sucrose [extracellular space] -> H+ [cytosol] + Sucrose [cytosol]
   Genes: k141_32_120

43. Uracil transport via facilated diffusion
   Uracil [extracellular space] <-> Uracil [cytosol]
   Genes: k141_35_59

44. Urea transport via facilitate diffusion
   Urea [extracellular space] <-> Urea [cytosol]
   Genes: k141_17_50

45. D xylose reversible transport
   D-Xylose [extracellular space] <-> D-Xylose [cytosol]
   Genes: k141_5_15

46. Ornithine transport via diffusion
   Ornithine [extracellular space] <-> Ornithine [cytosol]
   Genes: k141_28_10 or k141_39_68

47. Putrescine/ornithine antiporter
   Ornithine [cytosol] + Putrescine [extracellular space] <-> Ornithine [extracellular space] + Putrescine [cytosol]
   Genes: k141_28_10

48. Orntithine reversible transport in via proton symport
   H+ [extracellular space] + Ornithine [extracellular space] -> H+ [cytosol] + Ornithine [cytosol]
   Genes: k141_10_39

Subsystem: Transport, extracellular